Pantothenate and CoA biosynthesis in Roseomonas mucosa
Subsystem of 207340.11 (emmamglass/ProbioticsAndWomensHealth), a genome-scale metabolic model of Roseomonas mucosa. It holds 13 reactions and 20 genes.
The model file names no subsystems; reactions are grouped by the subsystem or pathway that their identifiers have in BiGG, VMH, KEGG or MetaCyc, so a group may be only a fragment of its pathway.
Gene identifiers with a prefix, such as ahm:TL08_17625, appear to be sequence matches in KEGG and can belong to other species.

1. CoA:apo-[acyl-carrier-protein] pantetheinephosphotransferase (rxn06023_c), EC 2.7.8.-, 2.7.8.7
   apo-ACP + CoA <-> Adenosine 3-5-bisphosphate + ACP  (cytosol)
   Genes: ahm:TL08_17625 or ahg:AHOG_18560 or ros:CTJ15_08535

2. Acetolactate Synthase (rxn33164_c), EC 2.2.1.6
   2 Pyruvate + H+ -> ALCTT + CO2  (cytosol)
   Genes: rmuc:FOB66_07210 or ros:CTJ15_17695 or rmuc:FOB66_02675 or rmuc:FOB66_07205 or rmuc:FOB66_04025 or ros:CTJ15_11980

3. 2,3-Dihydroxy-3-Methylbutanoate:Nadp+ Oxidoreductase (Isomerizing) (rxn33637_c), EC 1.1.1.86
   NADPH + H+ + ALCTT <-> NADP + 2,3-Dihydroxy-isovalerate  (cytosol)
   Genes: rmuc:FOB66_07215

4. 2,3-Dihydroxy-3-methylbutanoate hydro-lyase (rxn32553_c), EC 4.2.1.9
   2,3-Dihydroxy-isovalerate -> H2O + 3-Methyl-2-oxobutanoate  (cytosol)
   Genes: rmuc:FOB66_03855 or ros:CTJ15_09120

5. ATP:pantothenate 4'-phosphotransferase (rxn02128_c), EC 2.7.1.33, 2.7.1.34
   Pantetheine + ATP <-> Phosphopantetheine + ADP + H+  (cytosol)
   Genes: ros:CTJ15_06940

6. Dephospho-CoA nucleotidohydrolase (rxn02176_c), EC 3.6.1.9
   Dephospho-CoA + H2O <-> Phosphopantetheine + AMP + 2 H+  (cytosol)
   Genes: rmuc:FOB66_10745

7. Pantetheine-Phosphate Adenylyltransferase (rxn32643_c), EC 2.7.7.3
   ATP + Phosphopantetheine -> PPi + Dephospho-CoA  (cytosol)
   Genes: ros:CTJ15_08790

8. Dephospho-Coa Kinase (rxn33067_c), EC 2.7.1.24
   ATP + Dephospho-CoA -> ADP + CoA + H+  (cytosol)
   Genes: rmuc:FOB66_18595 or ntt:TAO_1727

9. ATP:pantothenate 4'-phosphotransferase (rxn12510_c), EC 2.7.1.33
   PAN + ATP <-> 4-phosphopantothenate + ADP + H+  (cytosol)
   Genes: ros:CTJ15_06940

10. (R)-4'-Phosphopantothenate:L-Cysteine Ligase (rxn09177_c), EC 6.3.2.5
   4-phosphopantothenate + CTP + L-Cysteine -> PPi + CMP + 2 H+ + (R)-4'-Phosphopantothenoyl-L-cysteine  (cytosol)
   Genes: rmuc:FOB66_14340 or oca:OCAR_4489

11. ATP:pantothenate 4'-phosphotransferase (rxn03047_c), EC 2.7.1.33
   N-Pantothenoylcysteine + ATP <-> (R)-4'-Phosphopantothenoyl-L-cysteine + ADP + H+  (cytosol)
   Genes: ros:CTJ15_06940

12. N-[(R)-4'-Phosphopantothenoyl]-L-cysteine carboxy-lyase (rxn02341_c), EC 4.1.1.36
   (R)-4'-Phosphopantothenoyl-L-cysteine + H+ -> CO2 + Phosphopantetheine  (cytosol)
   Genes: rmuc:FOB66_14340 or oca:OCAR_4489

13. (R)-Pantoate:NADP+ 2-oxidoreductase (rxn37906_c), EC 1.1.1.169
   Pantoate + NADP <-> 2-Dehydropantoate + NADPH + H+  (cytosol)
   Genes: rmuc:FOB66_12775

Genes: ahm:TL08_17625, ahg:AHOG_18560, ros:CTJ15_08535, rmuc:FOB66_07210, ros:CTJ15_17695, rmuc:FOB66_02675, rmuc:FOB66_07205, rmuc:FOB66_04025, ros:CTJ15_11980, rmuc:FOB66_03855, ros:CTJ15_09120, rmuc:FOB66_07215, rmuc:FOB66_10745, ros:CTJ15_08790, ros:CTJ15_06940, rmuc:FOB66_18595, ntt:TAO_1727, rmuc:FOB66_14340, oca:OCAR_4489, rmuc:FOB66_12775